The Consensus Genome-Scale Metabolic Model of Yeast (hongzhonglu/digital_cell_course): Pyruvate metabolism
Organism: Saccharomyces cerevisiae S288C
8 reactions and 12 genes.

- acetate + ATP + CoA → acetyl-CoA + AMP + diphosphate in the cytoplasm. acetyl-CoA synthetase (EC 6.2.1.1), encoded by ACS1 [YAL054C] or ACS2 [YLR153C]. PMID 8910545.
- acetyl-CoA + glyoxylate + H2O → (S)-malate + CoA + H+ in the cytoplasm. malate synthase (EC 2.3.3.9), encoded by DAL7 [YIR031C] or MLS1 [YNL117W].
- acetaldehyde + H2O + NADP(+) → acetate + 2 H+ + NADPH in the mitochondrion. aldehyde dehydrogenase (acetylaldehyde, NADP) (EC 1.2.1.5), encoded by ALD5 [YER073W] or ALD4 [YOR374W]. PMID 15256563.
- 2-oxoglutarate + acetyl-CoA + H2O → CoA + H+ + homocitrate in the nucleus. homocitrate synthase (EC 2.3.3.14), encoded by LYS21 [YDL131W] or LYS20 [YDL182W]. MetaNetX ID curated (PR #220)
- glutathione + methylglyoxal → (R)-S-lactoylglutathione in the cytoplasm. lactoylglutathione lyase (EC 4.4.1.5), encoded by GLO1 [YML004C].
- (S)-malate + NADP(+) → CO2 + NADPH + pyruvate in the mitochondrion. malic enzyme (NADP) (EC 1.1.1.38), encoded by MAE1 [YKL029C]. PMID 9603875, 15491864, 22851014.
- ATP + bicarbonate + pyruvate → ADP + H+ + oxaloacetate + phosphate in the cytoplasm. pyruvate carboxylase (EC 6.4.1.1), encoded by PYC2 [YBR218C] or PYC1 [YGL062W].
- 2-oxoglutarate + acetyl-CoA + H2O → CoA + H+ + homocitrate in the mitochondrion. homocitrate synthase (EC 2.3.3.14), encoded by LYS21 [YDL131W] or LYS20 [YDL182W]. MetaNetX ID curated (PR #220)

Genes: ACS1, ACS2, ALD5, ALD4, LYS21, LYS20, GLO1, DAL7, MLS1, MAE1, PYC2, PYC1